AGORA2 Salmonella enterica subsp enterica serovar Agona str 66 F 99: Glutamate metabolism
Organism: Salmonella enterica subsp enterica serovar Agona str 66 F 99
12 reactions and 19 genes.

reaction | equation | compartment | EC | gene rule | PMID
D-Glutamate hydro-lyase (cyclizing) | D-Glutamate ⇌ 5-Oxo-D-proline + H2O | cytosol | - | SA66_RS01765 | -
glutamate racemase | D-Glutamate ⇌ L-glutamate | cytosol | 5.1.1.3 | 1265634.3.2930.peg | -
L-Alanine Transaminase | 2-Oxoglutarate + L-alanine ⇌ L-glutamate + Pyruvate | cytosol | 2.6.1.2 | 1265634.3.1351.peg | -
ATP:L-glutamate 1-phosphotransferase | ATP + L-glutamate + H+ ⇌ ADP + L-Glutamyl 1-phosphate | cytosol | - | WP_000111274.1 or SA66_RS01980 | -
Glutamine Synthetase | ATP + L-glutamate + Ammonium → ADP + L-glutamine + H+ + phosphate | cytosol | 6.3.1.2 | 1265634.3.2793_18.peg | -
glutaminase | L-glutamine + H2O → L-glutamate + Ammonium | cytosol | 1.4.1.13, 1.4.7.1, 3.5.1.2, 3.5.1.38, 4.3.3.6, 6.3.4.2, 6.3.5.2, 6.3.5.4, 6.3.5.5 | 1265634.3.3250.peg | -
Glutamate Decarboxylase | L-glutamate + H+ → 4-Aminobutanoate + CO2 | cytosol | 4.1.1.15 | WP_001278580.1 or WP_000978690.1 | -
4-aminobutyrate transaminase | 4-Aminobutanoate + 2-Oxoglutarate → L-glutamate + Succinic semialdehyde | cytosol | 2.6.1.19 | SA66_RS01290 | -
L-Glutamate:NADP+ oxidoreductase (transaminating) | 2 L-glutamate + NADP+ ⇌ 2-Oxoglutarate + L-glutamine + H+ + NADPH | cytosol | 1.4.1.13 | (SA66_RS12460 or SA66_RS01710 or SA66_RS03545) and SA66_RS03550 | -
glutamate synthase (NADH2) | 2-Oxoglutarate + L-glutamine + H+ + NADH → 2 L-glutamate + NAD+ | cytosol | 1.4.1.13 | 1265634.3.2562_2.peg or 1265634.3.723_2.peg or 1265634.3.724_1.peg | -
1-pyrroline-5-carboxylate dehydrogenase | 1-Pyrroline-5-carboxylate + 2 H2O + NAD+ → L-glutamate + H+ + NADH | cytosol | 1.5.1.12 | SA66_RS23870 or SA66_RS22990 | -
1-pyrroline-5-carboxylate dehydrogenase | L-Glutamate 5-semialdehyde + H2O + NAD+ → L-glutamate + 2 H+ + NADH | cytosol | 1.5.1.12 | SA66_RS23870 or SA66_RS22990 | -

Genes: SA66_RS01290, 1265634.3.1351.peg, WP_000111274.1, SA66_RS01980, 1265634.3.2793_18.peg, WP_001278580.1, WP_000978690.1, SA66_RS01765, 1265634.3.3250.peg, SA66_RS12460, SA66_RS01710, SA66_RS03545, SA66_RS03550, 1265634.3.2930.peg, 1265634.3.2562_2.peg, 1265634.3.723_2.peg, 1265634.3.724_1.peg, SA66_RS23870, SA66_RS22990